Membrane Lipid Metabolism in Pantoea dispersa
Subsystem of Pantoea.dispersa_17_model (LanCong07/maize), a genome-scale metabolic model of Pantoea dispersa. It holds 6 reactions.
The model file names no subsystems; reactions are grouped by the subsystem or pathway that their identifiers have in BiGG, VMH, KEGG or MetaCyc, so a group may be only a fragment of its pathway.

1. 3-hydroxyacyl-CoA dehydratase (3-hydroxydecanoyl-CoA), EC 4.2.1.17, 4.2.1.74
   (S)-3-Hydroxydecanoyl-CoA <-> Trans-Dec-2-enoyl-CoA + H2O  (cytosol)

2. 3-hydroxyacyl-CoA dehydrogenase (3-oxodecanoyl-CoA), EC 1.1.1.211, 1.1.1.35
   (S)-3-Hydroxydecanoyl-CoA + NAD+ -> 3-Oxodecanoyl-CoA + H+ + NADH  (cytosol)

3. 3-ketoacyl-CoA thiolase
   3-Oxodecanoyl-CoA + CoA -> Acetyl-CoA + Octanoyl-CoA (n-C8:0CoA)  (cytosol)

4. Acetyl-CoA C-acetyltransferase, EC 2.3.1.9
   2 Acetyl-CoA <-> Acetoacetyl-CoA + CoA  (cytosol)

5. Acetyl-CoA C-acyltransferase (hexanoyl-CoA) (r), EC 2.3.1.9
   Acetyl-CoA + Hexanoyl-CoA (n-C6:0CoA) <-> 3-Oxooctanoyl-CoA + CoA  (cytosol)

6. 3-hydroxyacyl-CoA dehydrogenase (3-oxododecanoyl-CoA), EC 1.1.1.211, 1.1.1.35
   3-Oxododecanoyl-CoA + H+ + NADH <-> (S)-3-Hydroxydodecanoyl-CoA + NAD+  (cytosol)